Fructose and mannose metabolism in Staphylococcus aureus KT Y21
Subsystem of AGORA2 Staphylococcus aureus KT Y21, a genome-scale metabolic model of Staphylococcus aureus KT Y21, version 2.01. It holds 6 reactions and 6 genes.

reaction | equation | compartment | EC | gene rule | PMID
FBA2: D-Fructose 1-Phosphate D-Glyceraldehyde-3-Phosphate-Lyase | D-Fructose 1-phosphate ⇌ Dihydroxyacetone phosphate + D-Glyceraldehyde | cytosol | 4.1.2.13 | C428_RS15885 | -
HEX4: Hexokinase (D-Mannose:ATP) | ATP + D-Mannose → ADP + H+ + D-Mannose 6-phosphate | cytosol | 2.7.1.1, 2.7.1.7 | - | -
MAN6PI: Mannose-6-Phosphate Isomerase | D-Mannose 6-phosphate ⇌ D-Fructose 6-phosphate | cytosol | 5.3.1.8 | C428_RS04190 or C428_RS15800 | -
M1PD: mannitol-1-phosphate 5-dehydrogenase | D-Mannitol 1-phosphate + NAD+ ⇌ D-Fructose 6-phosphate + H+ + NADH | cytosol | 1.1.1.17 | C428_RS15745 | -
PMANM: Phosphomannomutase | D-Mannose 1-phosphate ⇌ D-Mannose 6-phosphate | cytosol | 5.4.2.8 | C428_RS04520 | -
HEX7: Hexokinase (D-Fructose:ATP) | ATP + D-Fructose → ADP + D-Fructose 6-phosphate + H+ | cytosol | 2.7.1.1, 2.7.1.4 | C428_RS12350 | -

Genes: C428_RS15885, C428_RS12350, C428_RS15745, C428_RS04190, C428_RS15800, C428_RS04520